Glycine, serine and threonine metabolism in [Clostridium] sp. 28 17 & CAG:470 (metagenomic species pangenome msp_0856)
Subsystem of Gut microbiome atlas model msp_0856, a genome-scale metabolic model of [Clostridium] sp. 28 17 & CAG:470 (metagenomic species pangenome msp_0856). It holds 9 reactions.
The model file names no subsystems; reactions are grouped by the subsystem or pathway that their identifiers have in BiGG, VMH, KEGG or MetaCyc, so a group may be only a fragment of its pathway.

- ATP + L-Aspartate + H+ <=> ADP + 4-Phospho-L-aspartate in the cytosol. ATP:L-aspartate 4-phosphotransferase (EC 2.7.2.4), no gene assigned.
- NADP + Phosphate + L-Aspartate4-semialdehyde <=> NADPH + 4-Phospho-L-aspartate in the cytosol. L-Aspartate-4-semialdehyde:NADP+ oxidoreductase (phosphorylating) (EC 1.2.1.11), no gene assigned.
- H2O + phosphoserine => Phosphate + L-Serine + H+ in the cytosol. L-O-Phosphoserine phosphohydrolase (EC 3.1.3.3), no gene assigned.
- H2O + Glycine + 5-10-Methylenetetrahydrofolate <=> L-Serine + Tetrahydrofolate in the cytosol. 5,10-Methylenetetrahydrofolate:glycine hydroxymethyltransferase (EC 2.1.2.1), no gene assigned.
- H2O + O2 + Sarcosine => H2O2 + Glycine + Formaldehyde in the cytosol. Sarcosine:oxygen oxidoreductase (demethylating) (EC 1.5.3.1), no gene assigned.
- 2-Oxoglutarate + Glycine <=> L-Glutamate + Glyoxalate in the cytosol. Glycine:2-oxoglutarate aminotransferase (EC 2.6.1.4), no gene assigned.
- H2O + Cystathionine <=> NH3 + L-Cysteine + 2-Oxobutyrate in the cytosol. L-Cystathionine Lysteine-lyase (deaminating) (EC 4.4.1.1), no gene assigned.
- ATP + L-Homoserine => ADP + O-Phospho-L-homoserine in the cytosol. ATP:L-homoserine O-phosphotransferase (EC 2.7.1.39), no gene assigned.
- H2O + O-Phospho-L-homoserine => Phosphate + H+ + L-Threonine in the cytosol. O-Phospho-L-homoserine phospho-lyase (adding water) (EC 4.2.3.1, 4.2.99.2), no gene assigned.